One subsystem of AGORA2 Bacillus cereus VD154, a genome-scale metabolic model of Bacillus cereus VD154, version 2.01: 21 reactions and 35 genes.

1. Deoxyribokinase, EC 2.7.1.15
   ATP + 2-deoxy-D-ribose -> 2-deoxy-D-ribose 5-phosphate(2-) + ADP + H+  (cytosol)
   Genes: WP_001132865.1 or IK5_RS16795
   Rhea 30874; KEGG R02750; MetaNetX MNXR97781

2. 2-Deoxy-D-ribose-5-phosphate acetaldehyde-lyase, EC 4.1.2.4
   2-deoxy-D-ribose 5-phosphate(2-) <-> Acetaldehyde + Glyceraldehyde 3-phosphate  (cytosol)
   Genes: IK5_RS10315
   MetaNetX MNXR50871

3. Transaldolase, EC 2.2.1.2
   Glyceraldehyde 3-phosphate + Sedoheptulose 7-phosphate <-> D-Erythrose 4-phosphate + D-Fructose 6-phosphate  (cytosol)
   Genes: 1053238.3.1333_41.peg or 1053238.3.3384_41.peg
   KEGG R01827; MetaNetX MNXR104715

4. Sedoheptulose 1,7-bisphosphate D-glyceraldehyde-3-phosphate-lyase, EC 4.1.2.13
   Sedoheptulose 1,7-bisphosphate <-> Dihydroxyacetone phosphate + D-Erythrose 4-phosphate  (cytosol)
   Genes: IK5_RS27945
   MetaNetX MNXR2186

5. Transketolase, EC 2.2.1.1
   D-Erythrose 4-phosphate + D-xylulose 5-phosphate(2-) <-> D-Fructose 6-phosphate + Glyceraldehyde 3-phosphate  (cytosol)
   Genes: 1053238.3.1335_42.peg or 1053238.3.1636_42.peg
   KEGG R01830; MetaNetX MNXR104869

6. D-xylulose-5-phosphate:thiamin diphosphate glycolaldehydetransferase
   H+ + Thiamine diphosphate + D-xylulose 5-phosphate(2-) <-> alpha,beta-Dihydroxyethyl-ThDP + Glyceraldehyde 3-phosphate  (cytosol)
   Genes: WP_000366451.1

7. Transketolase, EC 2.2.1.1
   alpha-D-Ribose 5-phosphate + D-xylulose 5-phosphate(2-) <-> Glyceraldehyde 3-phosphate + Sedoheptulose 7-phosphate  (cytosol)
   Genes: 1053238.3.1335_42.peg or 1053238.3.1636_42.peg
   MetaNetX MNXR104868

8. ATPSedoheptulose 7-phosphate 1-phosphotransferase, EC 2.7.1.11
   ATP + Sedoheptulose 7-phosphate -> ADP + H+ + Sedoheptulose 1,7-bisphosphate  (cytosol)
   Genes: IK5_RS21015 or (IK5_RS28800 or WP_000148218.1 or IK5_RS28805)
   MetaNetX MNXR4174

9. 2-Deoxy-D-Ribose 1-Phosphate 1, 5-Phosphomutase Ec:5.4.2.7
   2-Deoxy-D-ribose 1-phosphate <-> 2-deoxy-D-ribose 5-phosphate(2-)  (cytosol)
   Genes: (WP_001046078.1 or IK5_RS18435) or (WP_000902142.1 or IK5_RS00975)
   MetaNetX MNXR4396

10. D-Glucono-1,5-lactone lactonohydrolase, EC 3.1.1.17
   Gluconolactone + H2O <-> D-gluconate + H+  (cytosol)
   Genes: IK5_RS02365
   MetaNetX MNXR5689

11. gluconokinase, EC 2.7.1.12
   ATP + D-gluconate -> 6-Phospho-D-gluconate + ADP + H+  (cytosol)
   Genes: (IK5_RS00830 or IK5_RS06555) or (IK5_RS00830 or IK5_RS06555)
   Rhea 19436; KEGG R01737; MetaNetX MNXR100390

12. Phosphogluconate Dehydrogenase, EC 1.1.1.351, 1.1.1.44
   6-Phospho-D-gluconate + NADP+ -> CO2 + NADPH + D-ribulose 5-phosphate(2-)  (cytosol)
   Genes: 1053238.3.1334_18.peg or 1053238.3.166_18.peg
   Rhea 10119; KEGG R01528; MetaNetX MNXR100389

13. Ribulose 5-Phosphate 3-Epimerase, EC 5.1.3.1
   D-ribulose 5-phosphate(2-) <-> D-xylulose 5-phosphate(2-)  (cytosol)
   Genes: (IK5_RS09005 or WP_000589973.1) or (IK5_RS13370 or IK5_RS27585 or WP_000869415.1 or WP_000706171.1)
   KEGG R01529; MetaNetX MNXR104083

14. Ribose-5-Phosphate Isomerase, EC 5.3.1.6
   alpha-D-Ribose 5-phosphate <-> D-ribulose 5-phosphate(2-)  (cytosol)
   Genes: 1053238.3.5559_40.peg
   MetaNetX MNXR104084

15. beta-D-Glucose-6-phosphateNADP+ 1-oxoreductase, EC 1.1.1.49
   beta-D-glucose 6-phosphate + NADP+ <-> 6-phospho-D-glucono-1,5-lactone + H+ + NADPH  (cytosol)
   Genes: 1053238.3.1336_46.peg
   MetaNetX MNXR2456

16. 6-Phosphogluconolactonase, EC 3.1.1.31
   6-phospho-D-glucono-1,5-lactone + H2O -> 6-Phospho-D-gluconate + H+  (cytosol)
   Genes: 1053238.3.1330_32.peg
   Rhea 12559; KEGG R02035; MetaNetX MNXR102539

17. glucose 6-phosphate dehydrogenase
   D-Glucose 6-phosphate + NADP+ -> 6-phospho-D-glucono-1,5-lactone + H+ + NADPH  (cytosol)
   Genes: 1053238.3.1336_46.peg

18. Phosphopentomutase, EC 5.4.2.-, 5.4.2.2, 5.4.2.7
   alpha-D-Ribose 1-phosphate <-> alpha-D-Ribose 5-phosphate  (cytosol)
   Genes: (IK5_RS18435 or WP_001046078.1) or (WP_000902142.1 or IK5_RS00975)
   MetaNetX MNXR103115

19. Phosphoribosylpyrophosphate Synthetase, EC 2.7.6.1
   ATP + alpha-D-Ribose 5-phosphate <-> AMP + H+ + 5-Phospho-alpha-D-ribose 1-diphosphate  (cytosol)
   Genes: IK5_RS28960 or WP_000107420.1
   MetaNetX MNXR103215

20. Ribokinase, EC 2.7.1.15
   ATP + D-ribose -> ADP + H+ + alpha-D-Ribose 5-phosphate  (cytosol)
   Genes: IK5_RS16795 or WP_001132865.1
   MetaNetX MNXR103431

21. D-Ribulokinase, EC 2.7.1.47
   ATP + D-ribulose -> ADP + H+ + D-ribulose 5-phosphate(2-)  (cytosol)
   Genes: WP_001056110.1 or IK5_RS26365

Genes: WP_001132865.1, IK5_RS16795, IK5_RS10315, IK5_RS27945, IK5_RS02365, 1053238.3.1336_46.peg, 1053238.3.1334_18.peg, 1053238.3.166_18.peg, IK5_RS00830, IK5_RS06555, IK5_RS21015, IK5_RS28800, WP_000148218.1, IK5_RS28805, 1053238.3.1330_32.peg, IK5_RS18435, WP_001046078.1, WP_000902142.1, IK5_RS00975, IK5_RS28960, WP_000107420.1, WP_001056110.1, IK5_RS26365, IK5_RS09005, WP_000589973.1, IK5_RS13370, IK5_RS27585, WP_000869415.1, WP_000706171.1, 1053238.3.5559_40.peg, 1053238.3.1333_41.peg, 1053238.3.3384_41.peg, WP_000366451.1, 1053238.3.1335_42.peg, 1053238.3.1636_42.peg

Subsystem: Pentose phosphate pathway